One subsystem of AGORA2 Acinetobacter baumannii OIFC111, a genome-scale metabolic model of Acinetobacter baumannii OIFC111, version 2.01: 312 reactions (part 2 of 2).

153. Glycyl-L-proline transport via ABC system, periplasmatic
   ATP [cytosol] + Glycylproline [periplasm] + Water [cytosol] → ADP [cytosol] + Glycylproline [cytosol] + proton [cytosol] + hydrogenphosphate [cytosol]

154. Glycyl-L-tyrosine diffusion extracellular to periplasm
   Glycyl-L-tyrosine [extracellular space] ⇌ Glycyl-L-tyrosine [periplasm]

155. Glycyl-L-tyrosine transport via ABC system, periplasmatic
   ATP [cytosol] + Glycyl-L-tyrosine [periplasm] + Water [cytosol] → ADP [cytosol] + Glycyl-L-tyrosine [cytosol] + proton [cytosol] + hydrogenphosphate [cytosol]

156. Glycine diffusion extracellular to periplasm
   Glycine [extracellular space] ⇌ Glycine [periplasm]

157. Glycine Reversible Transport via Proton Symport, periplasmatic
   Glycine [periplasm] + proton [periplasm] ⇌ Glycine [cytosol] + proton [cytosol]

158. Water diffusion extracellular to periplasm
   Water [extracellular space] ⇌ Water [periplasm]

159. H2O Transport via Diffusion, periplasmatic
   Water [periplasm] ⇌ Water [cytosol]

160. Malonate diffusion extracellular to periplasm
   Malonate [extracellular space] ⇌ Malonate [periplasm]

161. Transport of malonate [extraorganism-cytosol](secondary symport), periplasmatic
   Malonate [periplasm] + Sodium [periplasm] ⇌ Malonate [cytosol] + Sodium [cytosol]

162. Hexadecanoate (n-C16:0) diffusion extracellular to periplasm
   Hexadecanoate (n-C16:0) [extracellular space] ⇌ Hexadecanoate (n-C16:0) [periplasm]

163. Hexadecanoate transport via proton symport, periplasmatic
   proton [periplasm] + Hexadecanoate (n-C16:0) [periplasm] → proton [cytosol] + Hexadecanoate (n-C16:0) [cytosol]

164. hexanesulfonate diffusion extracellular to periplasm
   hexanesulfonate [extracellular space] ⇌ hexanesulfonate [periplasm]

165. hexanesulfonate transport via ABC system, periplasmatic
   ATP [cytosol] + Water [cytosol] + hexanesulfonate [periplasm] → ADP [cytosol] + proton [cytosol] + hexanesulfonate [cytosol] + hydrogenphosphate [cytosol]

166. Mercury (Hg+2) ABC transporter, periplasmatic
   ATP [cytosol] + Water [cytosol] + Hg2+ [cytosol] → ADP [cytosol] + proton [cytosol] + Hg2+ [periplasm] + hydrogenphosphate [cytosol]

167. Hg2+ diffusion extracellular to periplasm
   Hg2+ [extracellular space] ⇌ Hg2+ [periplasm]

168. L-histidine diffusion extracellular to periplasm
   L-histidine [extracellular space] ⇌ L-histidine [periplasm]

169. Transport of L-Histidine by Y+ Transporter, periplasmatic
   L-histidine [cytosol] ⇌ L-histidine [periplasm]

170. L-histidine transport via ABC system, periplasmatic, EC 3.6.3.21
   ATP [cytosol] + Water [cytosol] + L-histidine [periplasm] → ADP [cytosol] + proton [cytosol] + L-histidine [cytosol] + hydrogenphosphate [cytosol]

171. L histidine transport in via proton symport, periplasmatic
   proton [periplasm] + L-histidine [periplasm] → proton [cytosol] + L-histidine [cytosol]

172. Hypoxanthine diffusion extracellular to periplasm
   Hypoxanthine [extracellular space] ⇌ Hypoxanthine [periplasm]

173. Hypoxanthine Transport, periplasmatic
   Hypoxanthine [periplasm] ⇌ Hypoxanthine [cytosol]

174. proton diffusion extracellular to periplasm
   proton [extracellular space] ⇌ proton [periplasm]

175. L-isoleucine diffusion extracellular to periplasm
   L-isoleucine [extracellular space] ⇌ L-isoleucine [periplasm]

176. L-isoleucine reversible transport via proton symport, periplasmatic
   proton [periplasm] + L-isoleucine [periplasm] ⇌ proton [cytosol] + L-isoleucine [cytosol]

177. Transport of L-Isoleucine  via Sodium Symport, periplasmatic
   L-isoleucine [periplasm] + Sodium [periplasm] → L-isoleucine [cytosol] + Sodium [cytosol]

178. Isethionic acid diffusion extracellular to periplasm
   Isethionic acid [extracellular space] ⇌ Isethionic acid [periplasm]

179. isethionate transport via ABC system, periplasmatic
   ATP [cytosol] + Water [cytosol] + Isethionic acid [periplasm] → ADP [cytosol] + proton [cytosol] + Isethionic acid [cytosol] + hydrogenphosphate [cytosol]

180. D-lactate diffusion extracellular to periplasm
   D-lactate [extracellular space] ⇌ D-lactate [periplasm]

181. D-Lactate Transport via Proton Symport, periplasmatic
   proton [periplasm] + D-lactate [periplasm] ⇌ proton [cytosol] + D-lactate [cytosol]

182. L-lactate diffusion extracellular to periplasm
   L-lactate [extracellular space] ⇌ L-lactate [periplasm]

183. L-Lactate Reversible Transport via Proton Symport, periplasmatic
   proton [periplasm] + L-lactate [periplasm] ⇌ proton [cytosol] + L-lactate [cytosol]

184. L-cysteate(1-) diffusion extracellular to periplasm
   L-cysteate(1-) [extracellular space] ⇌ L-cysteate(1-) [periplasm]

185. L-cysteate transport via ABC system, periplasmatic
   L-cysteate(1-) [periplasm] + ATP [cytosol] + Water [cytosol] → L-cysteate(1-) [cytosol] + ADP [cytosol] + proton [cytosol] + hydrogenphosphate [cytosol]

186. L-leucine diffusion extracellular to periplasm
   L-leucine [extracellular space] ⇌ L-leucine [periplasm]

187. L-leucine reversible transport via proton symport, periplasmatic
   proton [periplasm] + L-leucine [periplasm] ⇌ proton [cytosol] + L-leucine [cytosol]

188. Transport of L-Leucine via Sodium Symport, periplasmatic
   L-leucine [periplasm] + Sodium [periplasm] → L-leucine [cytosol] + Sodium [cytosol]

189. L-lysine diffusion extracellular to periplasm
   L-lysine [extracellular space] ⇌ L-lysine [periplasm]

190. L-lysine transport out via proton antiport (cytoplasm to extracellular), periplasmatic
   proton [periplasm] + L-lysine [cytosol] → proton [cytosol] + L-lysine [periplasm]

191. Maltose diffusion extracellular to periplasm
   Maltose [extracellular space] ⇌ Maltose [periplasm]

192. maltose transport via PEP:Pyr PTS, periplasmatic
   Maltose [periplasm] + Phosphoenolpyruvate [cytosol] → Maltose 6-phosphate [cytosol] + Pyruvate [cytosol]

193. (S)-malate(2-) diffusion extracellular to periplasm
   L-malate [extracellular space] ⇌ L-malate [periplasm]

194. na1[c]/malate symporter, periplasmatic
   L-malate [periplasm] + Sodium [periplasm] ⇌ L-malate [cytosol] + Sodium [cytosol]

195. L-malate reversible transport via proton symport, periplasmatic
   proton [periplasm] + L-malate [periplasm] ⇌ proton [cytosol] + L-malate [cytosol]

196. Malate transport via proton symport (2 H), periplasmatic
   2 proton [periplasm] + L-malate [periplasm] → 2 proton [cytosol] + L-malate [cytosol]

197. D-Mannose diffusion extracellular to periplasm
   D-Mannose [extracellular space] ⇌ D-Mannose [periplasm]

198. D-mannose transport via PEP:Pyr PTS, periplasmatic
   D-Mannose [periplasm] + Phosphoenolpyruvate [cytosol] → D-Mannose 6-phosphate [cytosol] + Pyruvate [cytosol]

199. methanol diffusion extracellular to periplasm
   methanol [extracellular space] ⇌ methanol [periplasm]

200. Methanol Diffusion, periplasmatic
   methanol [periplasm] ⇌ methanol [cytosol]

201. L-methionyl-L-alanine diffusion extracellular to periplasm
   L-methionyl-L-alanine [extracellular space] ⇌ L-methionyl-L-alanine [periplasm]

202. L-methionyl-L-alanine transport via ABC system, periplasmatic
   ATP [cytosol] + Water [cytosol] + L-methionyl-L-alanine [periplasm] → ADP [cytosol] + proton [cytosol] + L-methionyl-L-alanine [cytosol] + hydrogenphosphate [cytosol]

203. L-methionine-R-sulfoxide diffusion extracellular to periplasm
   L-methionine-R-sulfoxide [extracellular space] ⇌ L-methionine-R-sulfoxide [periplasm]

204. L-methionine R-oxide transport via ABC system, periplasmatic
   ATP [cytosol] + Water [cytosol] + L-methionine-R-sulfoxide [periplasm] → ADP [cytosol] + proton [cytosol] + L-methionine-R-sulfoxide [cytosol] + hydrogenphosphate [cytosol]

205. L-Methionine Sulfoxide diffusion extracellular to periplasm
   L-Methionine Sulfoxide [extracellular space] ⇌ L-Methionine Sulfoxide [periplasm]

206. L-methionine S-oxide transport via ABC system, periplasmatic
   ATP [cytosol] + Water [cytosol] + L-Methionine Sulfoxide [periplasm] → ADP [cytosol] + proton [cytosol] + L-Methionine Sulfoxide [cytosol] + hydrogenphosphate [cytosol]

207. D-Methionine diffusion extracellular to periplasm
   D-Methionine [extracellular space] ⇌ D-Methionine [periplasm]

208. D-methionine transport via ABC system, periplasmatic
   ATP [cytosol] + Water [cytosol] + D-Methionine [periplasm] → ADP [cytosol] + proton [cytosol] + D-Methionine [cytosol] + hydrogenphosphate [cytosol]

209. L-methionine diffusion extracellular to periplasm
   L-methionine [extracellular space] ⇌ L-methionine [periplasm]

210. L-methionine transport via ABC system, periplasmatic
   ATP [cytosol] + Water [cytosol] + L-methionine [periplasm] → ADP [cytosol] + proton [cytosol] + L-methionine [cytosol] + hydrogenphosphate [cytosol]

211. magnesium diffusion extracellular to periplasm
   magnesium [extracellular space] ⇌ magnesium [periplasm]

212. magnesium transport via ABC system, periplasmatic
   ATP [cytosol] + Water [cytosol] + magnesium [periplasm] → ADP [cytosol] + proton [cytosol] + magnesium [cytosol] + hydrogenphosphate [cytosol]

213. magnesium transport in/out via permease (no H+), periplasmatic
   magnesium [cytosol] ⇌ magnesium [periplasm]

214. Menaquinone Secretion/ Uptake (Menaquinone 8), periplasmatic
   Menaquinone 8 [cytosol] ⇌ Menaquinone 8 [periplasm]

215. Menaquinone 8 diffusion extracellular to periplasm
   Menaquinone 8 [extracellular space] ⇌ Menaquinone 8 [periplasm]

216. Mn2+ diffusion extracellular to periplasm
   Mn2+ [extracellular space] ⇌ Mn2+ [periplasm]

217. manganese transport in via proton symport, periplasmatic
   proton [periplasm] + Mn2+ [periplasm] → proton [cytosol] + Mn2+ [cytosol]

218. D-Mannitol diffusion extracellular to periplasm
   D-Mannitol [extracellular space] ⇌ D-Mannitol [periplasm]

219. mannitol transport via PEP:Pyr PTS, periplasmatic
   D-Mannitol [periplasm] + Phosphoenolpyruvate [cytosol] → D-Mannitol 1-phosphate [cytosol] + Pyruvate [cytosol]

220. 3-(n-Morpholino)Propanesulfonic Acid diffusion extracellular to periplasm
   3-(n-Morpholino)Propanesulfonic Acid [extracellular space] ⇌ 3-(n-Morpholino)Propanesulfonic Acid [periplasm]

221. MOPS transport via ABC system, periplasmatic
   ATP [cytosol] + Water [cytosol] + 3-(n-Morpholino)Propanesulfonic Acid [periplasm] → ADP [cytosol] + proton [cytosol] + 3-(n-Morpholino)Propanesulfonic Acid [cytosol] + hydrogenphosphate [cytosol]

222. methanesulfonate diffusion extracellular to periplasm
   methanesulfonate [extracellular space] ⇌ methanesulfonate [periplasm]

223. methanesulfonate transport via ABC system (periplasm), periplasmatic
   ATP [cytosol] + Water [cytosol] + methanesulfonate [periplasm] → ADP [cytosol] + proton [cytosol] + methanesulfonate [cytosol] + hydrogenphosphate [cytosol]

224. Sodium diffusion extracellular to periplasm
   Sodium [extracellular space] ⇌ Sodium [periplasm]

225. Nicotinate diffusion extracellular to periplasm
   Nicotinate [extracellular space] ⇌ Nicotinate [periplasm]

226. Uptake of Nicotinic Acid , periplasmatic
   Nicotinate [periplasm] → Nicotinate [cytosol]

227. Nitrosochloramphenicol diffusion extracellular to periplasm
   Nitrosochloramphenicol [extracellular space] ⇌ Nitrosochloramphenicol [periplasm]

228. Nitrosochloramphenicol transport, reversible, hypothetical reaction, periplasmatic
   Nitrosochloramphenicol [periplasm] ⇌ Nitrosochloramphenicol [cytosol]

229. Transport of Ammonium ion, periplasmatic
   Ammonium [periplasm] ⇌ Ammonium [cytosol]

230. Ammonium diffusion extracellular to periplasm
   Ammonium [extracellular space] ⇌ Ammonium [periplasm]

231. Nitrite diffusion extracellular to periplasm
   Nitrite [extracellular space] ⇌ Nitrite [periplasm]

232. Nitrate diffusion extracellular to periplasm
   Nitrate [extracellular space] ⇌ Nitrate [periplasm]

233. nitrate transport via ABC system, periplasmatic, EC 3.6.3.26
   ATP [cytosol] + Water [cytosol] + Nitrate [periplasm] → ADP [cytosol] + proton [cytosol] + Nitrate [cytosol] + hydrogenphosphate [cytosol]

234. nitrate transport in via proton symport, periplasmatic
   proton [periplasm] + Nitrate [periplasm] → proton [cytosol] + Nitrate [cytosol]

235. Nitrazepam, Benzalin, Neozepam diffusion extracellular to periplasm
   Nitrazepam, Benzalin, Neozepam [extracellular space] ⇌ Nitrazepam, Benzalin, Neozepam [periplasm]

236. Nitrazepam transport, reversible, hypothetical reaction, periplasmatic
   Nitrazepam, Benzalin, Neozepam [periplasm] ⇌ Nitrazepam, Benzalin, Neozepam [cytosol]

237. O2 transport in via diffusion, periplasmatic
   O2 [periplasm] → O2 [cytosol]

238. O2 diffusion extracellular to periplasm
   O2 [extracellular space] ⇌ O2 [periplasm]

239. octadecanoate (n-C18:0) diffusion extracellular to periplasm
   octadecanoate (n-C18:0) [extracellular space] ⇌ octadecanoate (n-C18:0) [periplasm]

240. Octadecanoate transport via proton symport, periplasmatic
   proton [periplasm] + octadecanoate (n-C18:0) [periplasm] → proton [cytosol] + octadecanoate (n-C18:0) [cytosol]

241. Oxalate secretion by diffusion, periplasmatic
   oxalate(2-) [cytosol] → oxalate(2-) [periplasm]

242. oxalate(2-) diffusion extracellular to periplasm
   oxalate(2-) [extracellular space] ⇌ oxalate(2-) [periplasm]

243. phenylacetate diffusion extracellular to periplasm
   phenylacetate [extracellular space] ⇌ phenylacetate [periplasm]

244. phenylacetate transport in via proton symporter, periplasmatic
   proton [periplasm] + phenylacetate [periplasm] ⇌ proton [cytosol] + phenylacetate [cytosol]

245. Lead diffusion extracellular to periplasm
   Lead [extracellular space] ⇌ Lead [periplasm]

246. Lead (Pb+2) ABC transporter, periplasmatic
   ATP [cytosol] + Water [cytosol] + Lead [cytosol] → ADP [cytosol] + proton [cytosol] + Lead [periplasm] + hydrogenphosphate [cytosol]

247. Protoheme diffusion extracellular to periplasm
   Protoheme [extracellular space] ⇌ Protoheme [periplasm]

248. Heme transport via ABC system, periplasmatic
   ATP [cytosol] + Water [cytosol] + Protoheme [periplasm] → ADP [cytosol] + proton [cytosol] + Protoheme [cytosol] + hydrogenphosphate [cytosol]

249. L-phenylalanine diffusion extracellular to periplasm
   L-phenylalanine [extracellular space] ⇌ L-phenylalanine [periplasm]

250. L-phenylalanine transport via proton symport, periplasmatic
   proton [periplasm] + L-phenylalanine [periplasm] → proton [cytosol] + L-phenylalanine [cytosol]

251. Transport of L-Phenylalanine  via Diffusion, periplasmatic
   L-phenylalanine [periplasm] ⇌ L-phenylalanine [cytosol]

252. keto-phenylpyruvate diffusion extracellular to periplasm
   keto-phenylpyruvate [extracellular space] ⇌ keto-phenylpyruvate [periplasm]

253. Phenylpyruvate transport in via proton symport reversible, periplasmatic
   proton [periplasm] + keto-phenylpyruvate [periplasm] ⇌ proton [cytosol] + keto-phenylpyruvate [cytosol]

254. Pimelate diffusion extracellular to periplasm
   Pimelate [extracellular space] ⇌ Pimelate [periplasm]

255. pimelate transport via diffusion, reversible, periplasmatic
   Pimelate [periplasm] ⇌ Pimelate [cytosol]

256. phosphate transport via ABC system, periplasmatic
   ATP [cytosol] + Water [cytosol] + hydrogenphosphate [periplasm] → ADP [cytosol] + proton [cytosol] + 2 hydrogenphosphate [cytosol]

257. PIt6b irreversible, periplasmatic
   proton [periplasm] + hydrogenphosphate [periplasm] → proton [cytosol] + hydrogenphosphate [cytosol]

258. PIt7ir, periplasmatic
   3 Sodium [periplasm] + hydrogenphosphate [periplasm] → 3 Sodium [cytosol] + hydrogenphosphate [cytosol]

259. hydrogenphosphate diffusion extracellular to periplasm
   hydrogenphosphate [extracellular space] ⇌ hydrogenphosphate [periplasm]

260. (R)-Pantothenate diffusion extracellular to periplasm
   (R)-Pantothenate [extracellular space] ⇌ (R)-Pantothenate [periplasm]

261. Pantothenate sodium symporter, periplasmatic
   Sodium [periplasm] + (R)-Pantothenate [periplasm] → Sodium [cytosol] + (R)-Pantothenate [cytosol]

262. Diphosphate export via proton symport, periplasmatic
   proton [cytosol] + Diphosphate [cytosol] → proton [periplasm] + Diphosphate [periplasm]

263. Diphosphate diffusion extracellular to periplasm
   Diphosphate [extracellular space] ⇌ Diphosphate [periplasm]

264. L-proline diffusion extracellular to periplasm
   L-proline [extracellular space] ⇌ L-proline [periplasm]

265. Transport of Proline via Pat4, periplasmatic
   L-proline [periplasm] ⇌ L-proline [cytosol]

266. L-proline transport via ABC system, periplasmatic
   ATP [cytosol] + Water [cytosol] + L-proline [periplasm] → ADP [cytosol] + proton [cytosol] + hydrogenphosphate [cytosol] + L-proline [cytosol]

267. L proline transport in via proton symport, periplasmatic
   proton [periplasm] + L-proline [periplasm] → proton [cytosol] + L-proline [cytosol]

268. Na+/Proline-L Symporter, periplasmatic
   Sodium [periplasm] + L-proline [periplasm] → Sodium [cytosol] + L-proline [cytosol]

269. Riboflavin diffusion extracellular to periplasm
   Riboflavin [extracellular space] ⇌ Riboflavin [periplasm]

270. riboflavin transport in via proton symport reversible, periplasmatic
   proton [periplasm] + Riboflavin [periplasm] ⇌ proton [cytosol] + Riboflavin [cytosol]

271. Salicin diffusion extracellular to periplasm
   Salicin [extracellular space] ⇌ Salicin [periplasm]

272. salicin transport via PEP:Pyr PTS, periplasmatic
   Phosphoenolpyruvate [cytosol] + Salicin [periplasm] → Pyruvate [cytosol] + Salicin 6-phosphate [cytosol]

273. D-glucitol diffusion extracellular to periplasm
   D-glucitol [extracellular space] ⇌ D-glucitol [periplasm]

274. D sorbitol transport via PEPPyr PTS, periplasmatic
   Phosphoenolpyruvate [cytosol] + D-glucitol [periplasm] → Pyruvate [cytosol] + D-Sorbitol 6-phosphate [cytosol]

275. D-serine diffusion extracellular to periplasm
   D-serine [extracellular space] ⇌ D-serine [periplasm]

276. d_Serine transport via proton symport, periplasmatic
   proton [periplasm] + D-serine [periplasm] ⇌ proton [cytosol] + D-serine [cytosol]

277. L-serine diffusion extracellular to periplasm
   L-serine [extracellular space] ⇌ L-serine [periplasm]

278. Major Facilitator (Mfs) Tcdb:2.A.18.8.1, periplasmatic
   proton [periplasm] + L-serine [periplasm] → proton [cytosol] + L-serine [cytosol]

279. Major Facilitator (Mfs) Tcdb:2.A.1.44.1, periplasmatic
   L-serine [periplasm] ⇌ L-serine [cytosol]

280. sulfate diffusion extracellular to periplasm
   sulfate [extracellular space] ⇌ sulfate [periplasm]

281. sulfate transport in via proton symport, periplasmatic
   proton [periplasm] + sulfate [periplasm] ⇌ proton [cytosol] + sulfate [cytosol]

282. sulfate transport via ABC system, periplasmatic, EC 3.6.3.25
   ATP [cytosol] + Water [cytosol] + sulfate [periplasm] → ADP [cytosol] + proton [cytosol] + hydrogenphosphate [cytosol] + sulfate [cytosol]

283. Spermidine diffusion extracellular to periplasm
   Spermidine [extracellular space] ⇌ Spermidine [periplasm]

284. spermidine transport via ABC system, periplasmatic, EC 3.6.3.31
   ATP [cytosol] + Water [cytosol] + Spermidine [periplasm] → ADP [cytosol] + proton [cytosol] + hydrogenphosphate [cytosol] + Spermidine [cytosol]

285. Succinate diffusion extracellular to periplasm
   Succinate [extracellular space] ⇌ Succinate [periplasm]

286. succinate transport via proton symport (2 H), periplasmatic
   2 proton [periplasm] + Succinate [periplasm] → 2 proton [cytosol] + Succinate [cytosol]

287. Succinate transport via diffusion, periplasmatic
   Succinate [cytosol] ⇌ Succinate [periplasm]

288. Sucrose diffusion extracellular to periplasm
   Sucrose [extracellular space] ⇌ Sucrose [periplasm]

289. sucrose transport via PEP:Pyr PTS, periplasmatic
   Phosphoenolpyruvate [cytosol] + Sucrose [periplasm] → Pyruvate [cytosol] + Sucrose 6-phosphate [cytosol]

290. sulfoacetate diffusion extracellular to periplasm
   sulfoacetate [extracellular space] ⇌ sulfoacetate [periplasm]

291. sulfoacetate transport via ABC system, periplasmatic
   ATP [cytosol] + Water [cytosol] + sulfoacetate [periplasm] → ADP [cytosol] + proton [cytosol] + hydrogenphosphate [cytosol] + sulfoacetate [cytosol]

292. Taurine diffusion extracellular to periplasm
   Taurine [extracellular space] ⇌ Taurine [periplasm]

293. taurine transport via ABC system, periplasmatic, EC 3.6.3.36
   ATP [cytosol] + Water [cytosol] + Taurine [periplasm] → ADP [cytosol] + proton [cytosol] + hydrogenphosphate [cytosol] + Taurine [cytosol]

294. Thiamin diffusion extracellular to periplasm
   Thiamin [extracellular space] ⇌ Thiamin [periplasm]

295. Thiamine Transport in via Proton Antiport, periplasmatic
   proton [cytosol] + Thiamin [periplasm] ⇌ proton [periplasm] + Thiamin [cytosol]

296. Trehalose diffusion extracellular to periplasm
   Trehalose [extracellular space] ⇌ Trehalose [periplasm]

297. trehalose transport via PEP:Pyr PTS, periplasmatic, EC 2.7.1.69
   Phosphoenolpyruvate [cytosol] + Trehalose [periplasm] → Pyruvate [cytosol] + alpha,alpha-Trehalose 6-phosphate [cytosol]

298. L-tryptophan diffusion extracellular to periplasm
   L-tryptophan [extracellular space] ⇌ L-tryptophan [periplasm]

299. L-tryptophan reversible transport via proton symport, periplasmatic
   proton [periplasm] + L-tryptophan [periplasm] ⇌ proton [cytosol] + L-tryptophan [cytosol]

300. thiosulfate(2-) diffusion extracellular to periplasm
   thiosulfate(2-) [extracellular space] ⇌ thiosulfate(2-) [periplasm]

301. thiosulfate transport via ABC system, periplasmatic, EC 3.6.3.25
   ATP [cytosol] + Water [cytosol] + thiosulfate(2-) [periplasm] → ADP [cytosol] + proton [cytosol] + hydrogenphosphate [cytosol] + thiosulfate(2-) [cytosol]

302. tetradecanoate (n-C14:0) diffusion extracellular to periplasm
   tetradecanoate (n-C14:0) [extracellular space] ⇌ tetradecanoate (n-C14:0) [periplasm]

303. Tetradecanoate transport via proton symport, periplasmatic
   proton [periplasm] + tetradecanoate (n-C14:0) [periplasm] → proton [cytosol] + tetradecanoate (n-C14:0) [cytosol]

304. L-tyrosine diffusion extracellular to periplasm
   L-tyrosine [extracellular space] ⇌ L-tyrosine [periplasm]

305. L-tyrosine reversible transport via proton symport, periplasmatic
   proton [periplasm] + L-tyrosine [periplasm] ⇌ proton [cytosol] + L-tyrosine [cytosol]

306. uracil diffusion extracellular to periplasm
   uracil [extracellular space] ⇌ uracil [periplasm]

307. uracil transport in via proton symport, periplasmatic
   proton [periplasm] + uracil [periplasm] → proton [cytosol] + uracil [cytosol]

308. L-valine diffusion extracellular to periplasm
   L-valine [extracellular space] ⇌ L-valine [periplasm]

309. L-valine reversible transport via proton symport, periplasmatic
   proton [periplasm] + L-valine [periplasm] ⇌ proton [cytosol] + L-valine [cytosol]

310. L-Valine Transport in via Sodium Symport, periplasmatic
   Sodium [periplasm] + L-valine [periplasm] → Sodium [cytosol] + L-valine [cytosol]

311. Xanthine diffusion extracellular to periplasm
   Xanthine [extracellular space] ⇌ Xanthine [periplasm]

312. xanthine transport in via proton symport, periplasmatic
   proton [periplasm] + Xanthine [periplasm] → proton [cytosol] + Xanthine [cytosol]

Subsystem: Transport, periplasmatic